ModelinRefCondition_4mop_c (bgoli/cbmpy-dev): Transport, Outer Membrane Porin
Organism: an organism or community that the file does not name
44 reactions.
The model file names no subsystems; reactions are grouped by the subsystem or pathway that their identifiers have in BiGG, VMH, KEGG or MetaCyc, so a group may be only a fragment of its pathway.

- Calcium [extracellular space] <=> Calcium [periplasm]. calcium (Ca+2) transport via diffusion (extracellular to periplasm) (EC 3.6.3.8), no gene assigned.
- L-Glutamate [extracellular space] <=> L-Glutamate [periplasm]. L-glutamate transport via diffusion (extracellular to periplasm), no gene assigned.
- Glycine [extracellular space] <=> Glycine [periplasm]. Glycine transport via diffusion (extracellular to periplasm), no gene assigned.
- L-Glutamine [extracellular space] <=> L-Glutamine [periplasm]. L-glutamine transport via diffusion (extracellular to periplasm), no gene assigned.
- Fe2+ [extracellular space] <=> Fe2+ [periplasm]. iron (II) transport via diffusion (extracellular to periplasm), no gene assigned.
- Molybdate [extracellular space] <=> Molybdate [periplasm]. molybdate transport via diffusion (extracellular to periplasm), no gene assigned.
- H2O [extracellular space] <=> H2O [periplasm]. H2O transport via diffusion (extracellular to periplasm), no gene assigned.
- H+ [extracellular space] <=> H+ [periplasm]. proton transport via diffusion (extracellular to periplasm), no gene assigned.
- L-Malate [extracellular space] <=> L-Malate [periplasm]. Malate transport via diffusion (extracellular to periplasm), no gene assigned.
- Pyruvate [extracellular space] <=> Pyruvate [periplasm]. pyruvate transport via diffusion (extracellular to periplasm), no gene assigned.
- 2-Oxoglutarate [extracellular space] <=> 2-Oxoglutarate [periplasm]. alpha-ketoglutarate transport via diffusion (extracellular to periplasm), no gene assigned.
- H2 [extracellular space] <=> H2 [periplasm]. hydrogen transport, no gene assigned.
- Sucrose [extracellular space] <=> Sucrose [periplasm]. sucrose transport transport via diffusion (extracellular to periplasm), no gene assigned.
- D-Glucose [extracellular space] <=> D-Glucose [periplasm]. glucose transport via diffusion (extracellular to periplasm), no gene assigned.
- L-Leucine [extracellular space] <=> L-Leucine [periplasm]. L-leucine transport via diffusion (extracellular to periplasm), no gene assigned.
- Cu2+ [extracellular space] <=> Cu2+ [periplasm]. copper (Cu+2) transport via diffusion (extracellular to periplasm), no gene assigned.
- L-Alanine [extracellular space] <=> L-Alanine [periplasm]. L-alanine transport via diffusion (extracellular to periplasm), no gene assigned.
- Ammonium [extracellular space] <=> Ammonium [periplasm]. ammonia transport via diffusion (extracellular to periplasm), no gene assigned.
- L-Arginine [extracellular space] <=> L-Arginine [periplasm]. L-arginine transport via diffusion (extracellular to periplasm), no gene assigned.
- Sulfate [extracellular space] <=> Sulfate [periplasm]. sulfate transport via diffusion (extracellular to periplasm), no gene assigned.
- Spermidine [extracellular space] <=> Spermidine [periplasm]. spermidine transport via diffusion (extracellular to periplasm), no gene assigned.
- L-Proline [extracellular space] <=> L-Proline [periplasm]. L-proline transport via diffusion (extracellular to periplasm), no gene assigned.
- Putrescine [extracellular space] <=> Putrescine [periplasm]. putrescine transport via diffusion (extracellular to periplasm), no gene assigned.
- Ethanol [extracellular space] <=> Ethanol [periplasm]. Ethanol transport via diffusion (extracellular to periplasm), no gene assigned.
- L-Histidine [extracellular space] <=> L-Histidine [periplasm]. L-histidine transport via diffusion (extracellular to periplasm), no gene assigned.
- O2 [extracellular space] <=> O2 [periplasm]. oxygen transport via diffusion (extracellular to periplasm), no gene assigned.
- Fe3+ [extracellular space] <=> Fe3+ [periplasm]. iron (III) transport via diffusion (extracellular to periplasm), no gene assigned.
- Acetate [extracellular space] <=> Acetate [periplasm]. acetate transport via diffusion (extracellular to periplasm), no gene assigned.
- Mn2+ [extracellular space] <=> Mn2+ [periplasm]. Manganese (Mn+2) transport via diffusion (extracellular to periplasm), no gene assigned.
- Sodium [extracellular space] <=> Sodium [periplasm]. sodium transport via diffusion (extracellular to periplasm), no gene assigned.
- L-Lysine [extracellular space] <=> L-Lysine [periplasm]. L-lysine transport via diffusion (extracellular to periplasm), no gene assigned.
- Urea [extracellular space] <=> Urea [periplasm]. Urea transport via diffusion (extracellular to periplasm), no gene assigned.
- Nitrate [extracellular space] <=> Nitrate [periplasm]. nitrate transport via diffusion (extracellular to periplasm), no gene assigned.
- Fumarate [extracellular space] <=> Fumarate [periplasm]. fumarate transport via diffusion (extracellular to periplasm), no gene assigned.
- D-Fructose [extracellular space] <=> D-Fructose [periplasm]. D-fructose transport via diffusion (extracellular to periplasm), no gene assigned.
- Co2+ [extracellular space] <=> Co2+ [periplasm]. cobalt (Co+2) transport via diffusion (extracellular to periplasm), no gene assigned.
- Succinate [extracellular space] <=> Succinate [periplasm]. succinate transport via diffusion (extracellular to periplasm), no gene assigned.
- Cyanate [extracellular space] <=> Cyanate [periplasm]. Cyanate transport via diffusion (extracellular to periplasm), no gene assigned.
- Phosphate [extracellular space] <=> Phosphate [periplasm]. phosphate transport via diffusion (extracellular to periplasm), no gene assigned.
- Citrate [extracellular space] <=> Citrate [periplasm]. citrate transport via diffusion (extracellular to periplasm), no gene assigned.
- L-Serine [extracellular space] <=> L-Serine [periplasm]. L-serine transport via diffusion (extracellular to periplasm), no gene assigned.
- CO2 [extracellular space] <=> CO2 [periplasm]. CO2 transport via diffusion (extracellular to periplasm), no gene assigned.
- Zinc [extracellular space] <=> Zinc [periplasm]. zinc (Zn+2) transport via diffusion (extracellular to periplasm), no gene assigned.
- magnesium [extracellular space] <=> magnesium [periplasm]. magnesium (Mg+2) transport via diffusion (extracellular to periplasm), no gene assigned.